One subsystem of Path2Models BMID000000140634, a genome-scale metabolic model of Rickettsia rickettsii str. Hauke: 15 reactions and 22 genes.
The model assigns no subsystems; reactions are grouped by the KEGG pathway of their KEGG reaction, so a group may be only a fragment of its pathway. Arrows are two-way because the pipeline did not curate directions.

1. Succinate:CoA ligase (ADP-forming), EC 6.2.1.4, 6.2.1.5
   ADP + phosphate + succinyl-CoA(5-) ⇌ CoA + succinate(2-) + ATP  (intracellular)
   Genes: RPM_03335 or RPM_03340

2. Succinate:(acceptor) oxidoreductase, EC 1.3.5.1, 1.3.99.1
   H(+) + succinate(2-) + FAD ⇌ H(+) + FADH2 + fumarate(2-)  (intracellular)
   Genes: RPM_00430 or RPM_00960 or RPM_00965 or RPM_00970

3. (S)-malate hydro-lyase (fumarate-forming), EC 4.2.1.2
   H2O + fumarate(2-) ⇌ (S)-malate  (intracellular)
   Genes: RPM_05620

4. (S)-malate:NAD+ oxidoreductase, EC 1.1.1.299, 1.1.1.37, 1.1.1.38
   H(+) + NADH(2-) + oxaloacetate ⇌ NAD(+) + (S)-malate  (intracellular)
   Genes: RPM_02915

5. succinyl-CoA:malate CoA-transferase, EC 2.8.3.-
   succinyl-CoA(5-) + (S)-malate ⇌ (S)-malyl-CoA + succinate(2-)  (intracellular)
   Genes: RPM_03335 or RPM_03340

6. isocitrate hydro-lyase (cis-aconitate-forming), EC 4.2.1.3
   H2O + cis-aconitate(3-) ⇌ isocitrate(3-)  (intracellular)
   Genes: RPM_06765

7. Isocitrate:NADP+ oxidoreductase (decarboxylating), EC 1.1.1.42
   CO(2) + 2-oxoglutarate + NADPH ⇌ NADP(+) + isocitrate(3-)  (intracellular)
   Genes: RPM_01985

8. 5,10-methylenetetrahydrofolate:NADP+ oxidoreductase, EC 1.5.1.5
   (6R)-5,10-methylenetetrahydrofolate + NADP(+) ⇌ (6R)-5,10-methenyltetrahydrofolate + NADPH  (intracellular)
   Genes: RPM_03585

9. 5,10-Methenyltetrahydrofolate 5-hydrolase (decyclizing), EC 3.5.4.9, 6.3.4.3
   H2O + (6R)-5,10-methenyltetrahydrofolate ⇌ H(+) + 10-formyltetrahydrofolate(2-)  (intracellular)
   Genes: RPM_03585

10. citrate hydro-lyase (cis-aconitate-forming), EC 4.2.1.3, 4.2.1.4
   H2O + cis-aconitate(3-) ⇌ citrate  (intracellular)
   Genes: RPM_06765

11. acetyl-CoA:oxaloacetate C-acetyltransferase [(pro-S)-carboxymethyl-forming, ADP-phosphorylating], EC 2.3.3.8, 4.1.3.6
   CoA + citrate + ATP ⇌ acetyl-CoA(4-) + oxaloacetate + ADP + phosphate  (intracellular)
   Genes: RPM_07195

12. pyruvate:ferredoxin 2-oxidoreductase (CoA-acetylating), EC 1.2.7.-, 1.2.7.1
   H(+) + CO(2) + reduced ferredoxin + acetyl-CoA(4-) ⇌ CoA + oxidized ferredoxin + pyruvate  (intracellular)
   Genes: RPM_01950 or RPM_01955 or RPM_03895 or RPM_04295 or RPM_06795

13. 2-oxoglutarate:ferredoxin oxidoreductase (decarboxylating), EC 1.2.7.3
   2 H(+) + CO(2) + 2 reduced ferredoxin + succinyl-CoA(5-) ⇌ CoA + 2 oxidized ferredoxin + 2-oxoglutarate  (intracellular)
   Genes: RPM_01285 or RPM_01295 or RPM_04295 or RPM_06795

14. ATP:pyruvate,phosphate phosphotransferase, EC 2.7.9.1
   pyruvate + ATP + phosphate ⇌ H(+) + diphosphate(3-) + AMP + phosphoenolpyruvate  (intracellular)
   Genes: RPM_03810

15. Propanoyl-CoA:carbon-dioxide ligase (ADP-forming), EC 6.4.1.3
   H(+) + (S)-methylmalonyl-CoA(5-) + ADP + phosphate ⇌ ATP + bicarbonate + propionyl-CoA(4-)  (intracellular)
   Genes: RPM_05300 or RPM_05305

Subsystem: Carbon fixation pathways in prokaryotes